# Cardiolipin Biosynthesis CL(14:0/21:0/22:0/25:0) (SMP0632718)

Organism: Rattus norvegicus
Category: Metabolite Pathway / Metabolic
Propagated by homology from SMP0202444

## Description
Cardiolipin (CL) is an important component of the inner mitochondrial membrane where it constitutes about 20% of the total lipid composition. It is essential for the optimal function of numerous enzymes that are involved in mitochondrial energy metabolism (Wikipedia). Cardiolipin biosynthesis occurs mainly in the mitochondria, but there also exists an alternative synthesis route for CDP-diacylglycerol that takes place in the endoplasmic reticulum. This second route may supplement this pathway. All membrane-localized enzymes are coloured dark green in the image. First, dihydroxyacetone phosphate (or glycerone phosphate) from glycolysis is used by the cytosolic enzyme glycerol-3-phosphate dehydrogenase [NAD(+)] to synthesize sn-glycerol 3-phosphate. Second, the mitochondrial outer membrane enzyme glycerol-3-phosphate acyltransferase esterifies an acyl-group to the sn-1 position of sn-glycerol 3-phosphate to form 1-acyl-sn-glycerol 3-phosphate (lysophosphatidic acid or LPA). Third, the enzyme 1-acyl-sn-glycerol-3-phosphate acyltransferase converts LPA into phosphatidic acid (PA or 1,2-diacyl-sn-glycerol 3-phosphate) by esterifying an acyl-group to the sn-2 position of the glycerol backbone. PA is then transferred to the inner mitochondrial membrane to continue cardiolipin synthesis. Fourth, magnesium-dependent phosphatidate cytidylyltransferase catalyzes the conversion of PA into CDP-diacylglycerol. Fifth, CDP-diacylglycerol--glycerol-3-phosphate 3-phosphatidyltransferase synthesizes phosphatidylglycerophosphate (PGP). Sixth, phosphatidylglycerophosphatase and protein-tyrosine phosphatase dephosphorylates PGP to form phosphatidylglycerol (PG). Last, cardiolipin synthase catalyzes the synthesis of cardiolipin by transferring a phosphatidyl group from a second CDP-diacylglycerol to PG. It requires a divalent metal cation cofactor.

## References
PMID 15057822, PMID 22673903